1267754.3 (emmamglass/PATHGENN): Vitamin B6 metabolism
Organism: Corynebacterium urealyticum DSM 7111
7 reactions and 4 genes.
The model file names no subsystems; reactions are grouped by the subsystem or pathway that their identifiers have in BiGG, VMH, KEGG or MetaCyc, so a group may be only a fragment of its pathway.
Gene identifiers with a prefix, such as cua:CU7111_1266, appear to be sequence matches in KEGG and can belong to other species.

1. O-Phospho-4-hydroxy-L-threonine phospho-lyase (adding water), EC 4.2.3.1
   4-(Phosphonooxy)-threonine + H2O → 4-Hydroxy-L-threonine + Phosphate  (cytosol)
   Genes: cua:CU7111_1266

2. O-Phospho-4-hydroxy-L-threonine:2-oxoglutarate aminotransferase, EC 2.6.1.52
   4-(Phosphonooxy)-threonine + 2-Oxoglutarate ⇌ 2-Oxo-3-hydroxy-4-phosphobutanoate + L-Glutamate  (cytosol)
   Genes: cur:cu1558

3. Rxnbwi-11.D, EC 2.7.1.35
   Pyridoxal + ATP ⇌ Pyridoxal phosphate + ADP + H+  (cytosol)
   Genes: rsk:RSKD131_0231

4. 2.7.1.35 (Plastidal), EC 2.7.1.-
   Pyridoxol + ATP ⇌ Pyridoxine phosphate + ADP + H+  (cytosol)
   Genes: rsk:RSKD131_0231

5. 2.7.1.35 (Plastidal)
   PM + ATP ⇌ Pyridoxamine phosphate + ADP + H+  (cytosol)
   Genes: rsk:RSKD131_0231

6. NAD-dependent threonine 4-phosphate dehydrogenase, EC 1.1.1.262
   NAD + 4-(Phosphonooxy)-threonine ⇌ 2-Amino-3-oxo-4-phosphonooxybutyrate + NADH + H+  (cytosol)
   Genes: rhj:HZY79_12550

7. rxn05116
   H+ + 2-Amino-3-oxo-4-phosphonooxybutyrate → 3-Amino-2-oxopropyl phosphate + CO2  (cytosol)
   Genes: rhj:HZY79_12550

Genes: cua:CU7111_1266, cur:cu1558, rsk:RSKD131_0231, rhj:HZY79_12550